Vitamin B6 metabolism in Escherichia coli APEC O78
Subsystem of Path2Models BMID000000142814, a genome-scale metabolic model of Escherichia coli APEC O78. It holds 17 reactions and 9 genes.
The model assigns no subsystems; reactions are grouped by the KEGG pathway of their KEGG reaction, so a group may be only a fragment of its pathway. Arrows are two-way because the pipeline did not curate directions.

1. Pyridoxamine-5'-phosphate:oxygen oxidoreductase (deaminating), EC 1.4.3.5
   H2O + pyridoxamine 5'-phosphate(1-) + dioxygen <=> NH4(+) + pyridoxal 5'-phosphate + hydrogen peroxide  (intracellular)
   Genes: APECO78_12010

2. Pyridoxamine:oxygen oxidoreductase (deaminating), EC 1.4.3.5
   H2O + dioxygen + pyridoxaminium(1+) <=> NH4(+) + hydrogen peroxide + pyridoxal  (intracellular)
   Genes: APECO78_12010

3. ATP:pyridoxal 5'-phosphotransferase, EC 2.7.1.35
   H(+) + pyridoxal 5'-phosphate + ADP <=> ATP + pyridoxal  (intracellular)
   Genes: APECO78_12000 or APECO78_15825

4. Pyridoxine:oxygen oxidoreductase (deaminating), EC 1.1.3.12, 1.4.3.5
   dioxygen + pyridoxine <=> hydrogen peroxide + pyridoxal  (intracellular)
   Genes: APECO78_12010

5. Pyridoxine:NADP+ 4-oxidoreductase, EC 1.1.1.65
   H(+) + pyridoxal + NADPH <=> pyridoxine + NADP(+)  (intracellular)
   Genes: APECO78_12010

6. ATP:pyridoxine 5'-phosphotransferase, EC 2.7.1.-, 2.7.1.35
   H(+) + pyridoxine 5'-phosphate(2-) + ADP <=> ATP + pyridoxine  (intracellular)
   Genes: APECO78_12000 or APECO78_15825

7. pyridoxine-5'-phosphate phosphohydrolase, EC 3.1.3.74
   H2O + pyridoxine 5'-phosphate(2-) <=> pyridoxine + phosphate  (intracellular)
   Genes: APECO78_12000 or APECO78_15825

8. pyridoxal-5'-phosphate phosphohydrolase, EC 3.1.3.74
   pyridoxal + phosphate <=> pyridoxal 5'-phosphate + H2O  (intracellular)
   Genes: APECO78_12000 or APECO78_15825

9. Pyridoxine 5-phosphate:oxygen oxidoreductase, EC 1.4.3.5
   dioxygen + pyridoxine 5'-phosphate(2-) <=> pyridoxal 5'-phosphate + hydrogen peroxide  (intracellular)
   Genes: APECO78_12010

10. ATP:pyridoxal 5'-phosphotransferase, EC 2.7.1.35
   H(+) + pyridoxamine 5'-phosphate(1-) + ADP <=> ATP + pyridoxaminium(1+)  (intracellular)
   Genes: APECO78_12000 or APECO78_15825

11. pyridoxamine-5'-phosphate phosphohydrolase, EC 3.1.3.74
   H2O + pyridoxamine 5'-phosphate(1-) <=> pyridoxaminium(1+) + phosphate  (intracellular)
   Genes: APECO78_12000 or APECO78_15825

12. pyridoxine 5'-phosphate synthase, EC 2.6.99.2
   H(+) + 2 H2O + pyridoxine 5'-phosphate(2-) + phosphate <=> 3-ammonio-2-oxopropyl phosphate(1-) + 1-deoxy-D-xylulose 5-phosphate(2-)  (intracellular)
   Genes: APECO78_16555

13. O-Phospho-4-hydroxy-L-threonine phospho-lyase (adding water), EC 4.2.3.1
   H2O + 4-(phosphonooxy)-L-threonine <=> 4-hydroxy-L-threonine + phosphate  (intracellular)
   Genes: APECO78_03475

14. NAD-dependent threonine 4-phosphate dehydrogenase, EC 1.1.1.262
   2 H(+) + NADH(2-) + (2S)-2-amino-3-oxo-4-(phosphonatooxy)butanoate <=> 4-(phosphonooxy)-L-threonine + NAD(+)  (intracellular)
   Genes: APECO78_03720

15. 4-phospho-D-erythronate:NAD+ 2-oxidoreductase, EC 1.1.1.290
   H(+) + NADH(2-) + (R)-3-hydroxy-2-oxo-4-(phosphonatoooxy)butanoate <=> 4-O-phosphonato-D-erythronate(3-) + NAD(+)  (intracellular)
   Genes: APECO78_15420

16. D-erythrose 4-phosphate:NAD+ oxidoreductase, EC 1.2.1.72
   H2O + D-erythrose 4-phosphate(2-) + NAD(+) <=> 2 H(+) + NADH(2-) + 4-O-phosphonato-D-erythronate(3-)  (intracellular)
   Genes: APECO78_18350

17. O-Phospho-4-hydroxy-L-threonine:2-oxoglutarate aminotransferase, EC 2.6.1.52
   2-oxoglutarate + 4-(phosphonooxy)-L-threonine <=> (R)-3-hydroxy-2-oxo-4-(phosphonatoooxy)butanoate + L-glutamate  (intracellular)
   Genes: APECO78_08515

Genes: APECO78_12010, APECO78_12000, APECO78_15825, APECO78_03475, APECO78_03720, APECO78_08515, APECO78_15420, APECO78_18350, APECO78_16555